Pseudomonas putida KT2440 (brsynth/rptools): seed:Pyridoxin (Vitamin B6) Biosynthesis/Pyridoxamine to Pyridoxal5P
Organism: Pseudomonas putida KT2440
6 reactions and 6 genes.

reaction | equation | compartment | EC | gene rule | PMID
R1D0E6BA2 | H(+) + pyruvate + D-glyceraldehyde 3-phosphate -> CO2 + 1-deoxy-D-xylulose 5-phosphate | cytoplasm | 2.2.1.7 | DXS_PSEPK | -
R40B2620 | H2O + pyridoxine 5'-phosphate(2-) -> pyridoxine + phosphate | cytoplasm | 3.1.3.74 | PDXY_PSEPK | -
R9A4262A | O2 + pyridoxine 5'-phosphate(2-) -> pyridoxal 5'-phosphate + H2O2 | cytoplasm | 1.4.3.5 | PDXH_PSEPK | -
RE9474F1A | 2 H(+) + NADH + 4-phospho-D-erythronate <-> H2O + D-erythrose 4-phosphate + NAD(+) | cytoplasm | 1.2.1.72 | Q88D63_PSEPK | -
RCB88A99D | 4-phospho-D-erythronate + NAD(+) <-> H(+) + NADH + (R)-3-hydroxy-2-oxo-4-phosphonooxybutanoate | cytoplasm | 1.1.1.290 | PDXB_PSEPK | -
RB62274B5 | (R)-3-hydroxy-2-oxo-4-phosphonooxybutanoate + L-glutamate <-> 2-oxoglutarate + 4-(phosphonooxy)-L-threonine | cytoplasm | 2.6.1.52 | SERC_PSEPK | -

Genes: DXS_PSEPK, PDXY_PSEPK, PDXH_PSEPK, SERC_PSEPK, PDXB_PSEPK, Q88D63_PSEPK